A KEGG organism pathway
Organism: Escherichia coli O139:H28 E24377A (ETEC) (Prokaryotes > Bacteria > Enterobacteria > Escherichia)
Genes are placed on KEGG's reference pathway by orthology. The organism may not use every step.

## Reaction sequence 1
(1) Acetyl-CoA + Oxaloacetate <=> Citrate. Citrate + CoA <=> Acetyl-CoA + H2O + Oxaloacetate (R00351, EC 2.3.3.1, 2.3.3.5). Catalysed by citrate synthase: gltA (EcE24377A_0747); 2-methylcitrate synthase: prpC (EcE24377A_0357).
(2) Citrate <=> cis-Aconitate. Citrate <=> cis-Aconitate + H2O (R01325, EC 4.2.1.3). Catalysed by aconitate hydratase 2 / 2-methylisocitrate dehydratase: acnB (EcE24377A_0120); aconitate hydratase A / 2-methylisocitrate dehydratase: acnA (EcE24377A_1478).
(3) cis-Aconitate <=> Isocitrate. Isocitrate <=> cis-Aconitate + H2O (R01900, EC 4.2.1.3). Catalysed by aconitate hydratase 2 / 2-methylisocitrate dehydratase: acnB; aconitate hydratase A / 2-methylisocitrate dehydratase: acnA.
(4) Isocitrate => Glyoxylate. Isocitrate <=> Succinate + Glyoxylate (R00479, EC 4.1.3.1). Catalysed by isocitrate/methylisocitrate lyase: aceA (EcE24377A_4557).
(5) Acetyl-CoA + Glyoxylate <=> (S)-Malate. (S)-Malate + CoA <=> Acetyl-CoA + H2O + Glyoxylate (R00472, EC 2.3.3.9). Catalysed by malate synthase: glcB (EcE24377A_3435), aceB (EcE24377A_4556).
(6) (S)-Malate <=> Oxaloacetate. (S)-Malate + NAD+ <=> Oxaloacetate + NADH + H+ (R00342, EC 1.1.1.37). Catalysed by malate dehydrogenase: mdh (EcE24377A_3719).

## Further reactions
  Acetyl-CoA => Acetoacetyl-CoA. 2 Acetyl-CoA <=> CoA + Acetoacetyl-CoA (R00238, EC 2.3.1.9). Catalysed by acetyl-CoA C-acetyltransferase: EcE24377A_1668, EcE24377A_3166.
  (R)-Methylmalonyl-CoA <=> Succinyl-CoA (R00833, EC 5.4.99.2). Catalysed by methylmalonyl-CoA mutase: msm (EcE24377A_3244).
  2-Phosphoglycolate => Glycolate. 2-Phosphoglycolate + H2O <=> Glycolate + Orthophosphate (R01334, EC 3.1.3.18). Catalysed by phosphoglycolate phosphatase: gph (EcE24377A_3854).
  Glycolate + Oxygen <=> Glyoxylate + Hydrogen peroxide (R00475, EC 1.1.3.15). Catalysed by glycolate dehydrogenase FAD-linked subunit: glcD (EcE24377A_3439); glycolate dehydrogenase FAD-binding subunit: glcE (EcE24377A_3438); glycolate dehydrogenase iron-sulfur subunit: glcF (EcE24377A_3437).
  Hydrogen peroxide => Oxygen. 2 Hydrogen peroxide <=> Oxygen + 2 H2O (R00009, EC 1.11.1.6). Catalysed by catalase: katE (EcE24377A_1953).
  Glycine => L-Serine. 5,10-Methylenetetrahydrofolate + Glycine + H2O <=> Tetrahydrofolate + L-Serine (R00945, EC 2.1.2.1). Catalysed by glycine hydroxymethyltransferase: glyA (EcE24377A_2836).
  Hydroxypyruvate => D-Glycerate. D-Glycerate + NAD+ <=> Hydroxypyruvate + NADH + H+ (R01388, EC 1.1.1.81). Catalysed by glyoxylate/hydroxypyruvate/2-ketogluconate reductase: tkrA (EcE24377A_4049).
  Hydroxypyruvate => D-Glycerate. D-Glycerate + NADP+ <=> Hydroxypyruvate + NADPH + H+ (R01392, EC 1.1.1.79, 1.1.1.81). Catalysed by glyoxylate/hydroxypyruvate/2-ketogluconate reductase: tkrA.
  Glycine => Ammonia. Glycine + Tetrahydrofolate + NAD+ <=> 5,10-Methylenetetrahydrofolate + Ammonia + CO2 + NADH + H+ (R01221, EC 1.4.1.27). Catalysed by glycine cleavage system P protein (glycine dehydrogenase): gcvP (EcE24377A_3230); dihydrolipoyl dehydrogenase: lpdA (EcE24377A_0118); glycine cleavage system T protein (aminomethyltransferase): gcvT (EcE24377A_3232); glycine cleavage system H protein: gcvH (EcE24377A_3231).
  Glyoxylate => 2-Hydroxy-3-oxopropanoate. 2 Glyoxylate <=> 2-Hydroxy-3-oxopropanoate + CO2 (R00013, EC 4.1.1.47). Catalysed by tartronate-semialdehyde synthase: gcl (EcE24377A_0544).
  Formate <=> CO2. Formate + NAD+ <=> H+ + CO2 + NADH (R00519, EC 1.17.1.9). Catalysed by formate dehydrogenase iron-sulfur subunit: fdoH (EcE24377A_4422); formate dehydrogenase subunit gamma: fdoI (EcE24377A_4421).
  Oxalyl-CoA => Formyl-CoA. Oxalyl-CoA <=> Formyl-CoA + CO2 (R01908, EC 4.1.1.8). Catalysed by oxalyl-CoA decarboxylase: EcE24377A_2661.
  Formyl-CoA => Oxalyl-CoA + Formate. Formyl-CoA + Oxalate <=> Formate + Oxalyl-CoA (R07290, EC 2.8.3.16). Catalysed by formyl-CoA transferase: frc (EcE24377A_2662).
  Glycolaldehyde <=> Glycolate. Glycolaldehyde + NAD+ + H2O <=> Glycolate + NADH + H+ (R01333, EC 1.2.1.21). Catalysed by lactaldehyde dehydrogenase / glycolaldehyde dehydrogenase: aldA (EcE24377A_1596).
  Glycolate <=> Glyoxylate. Glycolate + NADP+ <=> Glyoxylate + NADPH + H+ (R00465, EC 1.1.1.79). Catalysed by glyoxylate/hydroxypyruvate/2-ketogluconate reductase: tkrA.
  Glycolate => Glyoxylate. Glycolate + Acceptor <=> Glyoxylate + Reduced acceptor (R00476, EC 1.1.99.14). Catalysed by glycolate dehydrogenase FAD-linked subunit: glcD; glycolate dehydrogenase FAD-binding subunit: glcE; glycolate dehydrogenase iron-sulfur subunit: glcF.
  L-Glutamate => L-Glutamine. ATP + L-Glutamate + Ammonia <=> ADP + Orthophosphate + L-Glutamine (R00253, EC 6.3.1.2). Catalysed by glutamine synthetase: glnA (EcE24377A_4392).
  Hydroxypyruvate <=> 2-Hydroxy-3-oxopropanoate (R01394, EC 5.3.1.22). Catalysed by hydroxypyruvate isomerase: hyi (EcE24377A_0545).
  D-Glycerate <=> 2-Hydroxy-3-oxopropanoate. D-Glycerate + NAD+ <=> 2-Hydroxy-3-oxopropanoate + NADH + H+ (R01745, EC 1.1.1.60). Catalysed by 2-hydroxy-3-oxopropionate reductase: EcE24377A_0546, garR (EcE24377A_3603).
  D-Glycerate <=> 2-Hydroxy-3-oxopropanoate. D-Glycerate + NADP+ <=> 2-Hydroxy-3-oxopropanoate + NADPH + H+ (R01747, EC 1.1.1.60). Catalysed by 2-hydroxy-3-oxopropionate reductase: EcE24377A_0546, garR.
  D-Glycerate => 2-Phospho-D-glycerate. D-Glycerate + ATP <=> 2-Phospho-D-glycerate + ADP (R08572, EC 2.7.1.165). Catalysed by glycerate 2-kinase: EcE24377A_0551, garK (EcE24377A_3602).
  Acetate => Acetyl-CoA. ATP + Acetate + CoA <=> AMP + Diphosphate + Acetyl-CoA (R00235, EC 6.2.1.1). Catalysed by acetyl-CoA synthetase: acsA (EcE24377A_4625).
  (R,R)-Tartaric acid <=> Oxaloacetate. (R,R)-Tartaric acid <=> Oxaloacetate + H2O (R00339, EC 4.2.1.32). Catalysed by L(+)-tartrate dehydratase alpha subunit: ddtA (EcE24377A_3525); L(+)-tartrate dehydratase beta subunit: ttdB (EcE24377A_3526).
  4-Hydroxy-2-oxoglutarate <=> Pyruvate + Glyoxylate (R00470, EC 4.1.3.42). Catalysed by 2-dehydro-3-deoxyphosphogluconate aldolase / (4S)-4-hydroxy-2-oxoglutarate aldolase: eda (EcE24377A_2080).
  N-Formylderivatives => Formate. 10-Formyltetrahydrofolate + H2O <=> Formate + Tetrahydrofolate (R00944, EC 3.5.1.10). Catalysed by formyltetrahydrofolate deformylase: purU (EcE24377A_1381).
  Ethylene glycol <=> Glycolaldehyde. Ethylene glycol + NAD+ <=> Glycolaldehyde + NADH + H+ (R01781, EC 1.1.1.77). Catalysed by lactaldehyde reductase: fucO (EcE24377A_3104).
  meso-Tartaric acid <=> 2-Hydroxy-3-oxosuccinate. meso-Tartaric acid + NAD+ <=> 2-Hydroxy-3-oxosuccinate + NADH + H+ (R02545, EC 1.1.1.93). Catalysed by tartrate dehydrogenase/decarboxylase / D-malate dehydrogenase: ttuC (EcE24377A_2026).
  (R,R)-Tartaric acid <=> 2-Hydroxy-3-oxosuccinate. (R,R)-Tartaric acid + NAD+ <=> 2-Hydroxy-3-oxosuccinate + NADH + H+ (R06180, EC 1.1.1.93). Catalysed by tartrate dehydrogenase/decarboxylase / D-malate dehydrogenase: ttuC.

This pathway is Glyoxylate and dicarboxylate metabolism - Escherichia coli O139:H28 E24377A (ETEC).
KEGG pathway ecw00630
Class: Metabolism > Carbohydrate metabolism

## Modules complete in this genome
  Glyoxylate cycle (M00012)
  Glycine cleavage system (M00621)
